Lipoic acid metabolism - Arthrobacter sp. QXT-31
KEGG pathway arq00785
Organism: Arthrobacter sp. QXT-31 (Prokaryotes > Bacteria > Actinomycetota > Arthrobacter)
The steps and any description are KEGG's general ones. This genome's genes are matched to them by orthology.
Class: Metabolism > Metabolism of cofactors and vitamins

Pyruvate oxidation, pyruvate => acetyl-CoA (module M00307, complete in this genome)
1) Pyruvate + Thiamin diphosphate => 2-(alpha-Hydroxyethyl)thiamine diphosphate. Pyruvate + Thiamin diphosphate <=> 2-(alpha-Hydroxyethyl)thiamine diphosphate + CO2 (R00014, EC 1.2.4.1). Catalysed by pyruvate dehydrogenase E1 component: BWQ92_19575.
2) 2-(alpha-Hydroxyethyl)thiamine diphosphate + Enzyme N6-(lipoyl)lysine <=> [Dihydrolipoyllysine-residue acetyltransferase] S-acetyldihydrolipoyllysine + Thiamin diphosphate (R03270, EC 1.2.4.1). Catalysed by pyruvate dehydrogenase E1 component: BWQ92_19575.
3) [Dihydrolipoyllysine-residue acetyltransferase] S-acetyldihydrolipoyllysine => Acetyl-CoA + Enzyme N6-(dihydrolipoyl)lysine. Acetyl-CoA + Enzyme N6-(dihydrolipoyl)lysine <=> CoA + [Dihydrolipoyllysine-residue acetyltransferase] S-acetyldihydrolipoyllysine (R02569, EC 2.3.1.12). Catalysed by pyruvate dehydrogenase E2 component (dihydrolipoyllysine-residue acetyltransferase): BWQ92_01925.
* Alternative to steps 1-3: Pyruvate => Acetyl-CoA. Pyruvate + CoA + NAD+ <=> Acetyl-CoA + CO2 + NADH + H+ (R00209, EC 1.2.1.104). Catalysed by pyruvate dehydrogenase E1 component: BWQ92_19575; dihydrolipoyl dehydrogenase: BWQ92_01920, BWQ92_00945; pyruvate dehydrogenase E2 component (dihydrolipoyllysine-residue acetyltransferase): BWQ92_01925.
4) Enzyme N6-(dihydrolipoyl)lysine <=> Enzyme N6-(lipoyl)lysine. Enzyme N6-(dihydrolipoyl)lysine + NAD+ <=> Enzyme N6-(lipoyl)lysine + NADH + H+ (R07618, EC 1.8.1.4). Catalysed by dihydrolipoyl dehydrogenase: BWQ92_01920, BWQ92_00945.

Lipoic acid biosynthesis, plants and bacteria, octanoyl-ACP => dihydrolipoyl-E2/H (module M00881, complete in this genome)
1) Octanoyl-[acp] => [Lipoyl-carrier protein E2]-N6-octanoyl-L-lysine. Octanoyl-[acp] + Lipoyl-carrier protein E2 <=> [Lipoyl-carrier protein E2]-N6-octanoyl-L-lysine + Acyl-carrier protein (R12427, EC 2.3.1.181). Catalysed by lipoyl(octanoyl) transferase: BWQ92_01955.
2) [Lipoyl-carrier protein E2]-N6-octanoyl-L-lysine => Enzyme N6-(dihydrolipoyl)lysine. [Lipoyl-carrier protein E2]-N6-octanoyl-L-lysine + [Fe-S] cluster scaffold protein carrying a [4Fe-4S]2+ cluster + 2 S-Adenosyl-L-methionine + 2 Reduced [2Fe-2S] ferredoxin + 8 H+ <=> Enzyme N6-(dihydrolipoyl)lysine + [Fe-S] cluster scaffold protein + 2 Hydrogen sulfide + 4 Fe2+ + 2 L-Methionine + 2 5'-Deoxyadenosine + 2 Oxidized [2Fe-2S] ferredoxin (R12423, EC 2.8.1.8). Catalysed by lipoyl synthase: BWQ92_01960, BWQ92_09280.
3) From the substrate of step 1: Octanoyl-[acp] => [Glycine cleavage system H]-N6-octanoyl-L-lysine. Octanoyl-[acp] + Glycine cleavage system H <=> [Glycine cleavage system H]-N6-octanoyl-L-lysine + Acyl-carrier protein (R12428, EC 2.3.1.181). Catalysed by lipoyl(octanoyl) transferase: BWQ92_01955.
4) [Glycine cleavage system H]-N6-octanoyl-L-lysine => Dihydrolipoylprotein. [Glycine cleavage system H]-N6-octanoyl-L-lysine + [Fe-S] cluster scaffold protein carrying a [4Fe-4S]2+ cluster + 2 S-Adenosyl-L-methionine + 2 Reduced [2Fe-2S] ferredoxin + 8 H+ <=> Dihydrolipoylprotein + [Fe-S] cluster scaffold protein + 2 Hydrogen sulfide + 4 Fe2+ + 2 L-Methionine + 2 5'-Deoxyadenosine + 2 Oxidized [2Fe-2S] ferredoxin (R12424, EC 2.8.1.8). Catalysed by lipoyl synthase: BWQ92_01960, BWQ92_09280.

Glycine cleavage system (module M00621, complete in this genome)
1) Glycine + Lipoylprotein <=> [Protein]-S8-aminomethyldihydrolipoyllysine + CO2 (R03425, EC 1.4.4.2). Catalysed by glycine cleavage system P protein (glycine dehydrogenase): BWQ92_09260, BWQ92_06175.
2) [Protein]-S8-aminomethyldihydrolipoyllysine + Tetrahydrofolate <=> Dihydrolipoylprotein + 5,10-Methylenetetrahydrofolate + Ammonia (R04125, EC 2.1.2.10). Catalysed by glycine cleavage system T protein (aminomethyltransferase): BWQ92_09265, BWQ92_06170.
3) Dihydrolipoylprotein <=> Lipoylprotein. Dihydrolipoylprotein + NAD+ <=> Lipoylprotein + NADH + H+ (R03815, EC 1.8.1.4). Catalysed by dihydrolipoyl dehydrogenase: BWQ92_01920, BWQ92_00945.
4) From the substrate of step 2: Glycine + Tetrahydrofolate => Ammonia + 5,10-Methylenetetrahydrofolate. Glycine + Tetrahydrofolate + NAD+ <=> 5,10-Methylenetetrahydrofolate + Ammonia + CO2 + NADH + H+ (R01221, EC 1.4.1.27). Catalysed by glycine cleavage system P protein (glycine dehydrogenase): BWQ92_09260, BWQ92_06175; dihydrolipoyl dehydrogenase: BWQ92_01920, BWQ92_00945; glycine cleavage system T protein (aminomethyltransferase): BWQ92_09265, BWQ92_06170; glycine cleavage system H protein: BWQ92_02305, BWQ92_09270, BWQ92_06165.

Further reactions
* Dihydrolipoylprotein => Enzyme N6-(dihydrolipoyl)lysine. Dihydrolipoylprotein + Lipoyl-carrier protein E2 <=> Glycine cleavage system H + Enzyme N6-(dihydrolipoyl)lysine (R12432, EC 2.3.1.204). Catalysed by lipoyl-[GcvH]:protein N-lipoyltransferase: BWQ92_20235.
* Links Enzyme N6-(dihydrolipoyl)lysine + 2-Methylpropanoyl-CoA and [Dihydrolipoyllysine-residue (2-methylpropanoyl)transferase] S-(2-methylpropanoyl)dihydrolipoyllysine. 2-Methylpropanoyl-CoA + Enzyme N6-(dihydrolipoyl)lysine <=> CoA + [Dihydrolipoyllysine-residue (2-methylpropanoyl)transferase] S-(2-methylpropanoyl)dihydrolipoyllysine (R02662, EC 2.3.1.168). Catalysed by 2-oxoisovalerate dehydrogenase E2 component (dihydrolipoyl transacylase): BWQ92_15330, BWQ92_03045, BWQ92_11035.
* Links Enzyme N6-(dihydrolipoyl)lysine + (S)-2-Methylbutanoyl-CoA and [Dihydrolipoyllysine-residue (2-methylpropanoyl)transferase] S-(2-methylbutanoyl)dihydrolipoyllysine. (S)-2-Methylbutanoyl-CoA + Enzyme N6-(dihydrolipoyl)lysine <=> CoA + [Dihydrolipoyllysine-residue (2-methylpropanoyl)transferase] S-(2-methylbutanoyl)dihydrolipoyllysine (R03174, EC 2.3.1.168). Catalysed by 2-oxoisovalerate dehydrogenase E2 component (dihydrolipoyl transacylase): BWQ92_15330, BWQ92_03045, BWQ92_11035.
* Links Enzyme N6-(dihydrolipoyl)lysine + 3-Methylbutanoyl-CoA and [Dihydrolipoyllysine-residue (2-methylpropanoyl)transferase] S-(3-methylbutanoyl)dihydrolipoyllysine. 3-Methylbutanoyl-CoA + Enzyme N6-(dihydrolipoyl)lysine <=> CoA + [Dihydrolipoyllysine-residue (2-methylpropanoyl)transferase] S-(3-methylbutanoyl)dihydrolipoyllysine (R04097, EC 2.3.1.168). Catalysed by 2-oxoisovalerate dehydrogenase E2 component (dihydrolipoyl transacylase): BWQ92_15330, BWQ92_03045, BWQ92_11035.
* 2-Oxoglutarate + Thiamin diphosphate => 3-Carboxy-1-hydroxypropyl-ThPP. 2-Oxoglutarate + Thiamin diphosphate <=> 3-Carboxy-1-hydroxypropyl-ThPP + CO2 (R00621, EC 1.2.4.2). Catalysed by multifunctional 2-oxoglutarate metabolism enzyme: kgd (BWQ92_18295).
* 3-Carboxy-1-hydroxypropyl-ThPP + Enzyme N6-(lipoyl)lysine <=> [Dihydrolipoyllysine-residue succinyltransferase] S-succinyldihydrolipoyllysine + Thiamin diphosphate (R03316, EC 1.2.4.2). Catalysed by multifunctional 2-oxoglutarate metabolism enzyme: kgd.
* Links Thiamin diphosphate + 3-Methyl-2-oxobutanoic acid and 2-Methyl-1-hydroxypropyl-ThPP. 3-Methyl-2-oxobutanoic acid + Thiamin diphosphate <=> 2-Methyl-1-hydroxypropyl-ThPP + CO2 (R07599, EC 1.2.4.4). Catalysed by 2-oxoisovalerate dehydrogenase E1 component subunit alpha: BWQ92_11025, BWQ92_15320, BWQ92_03055; 2-oxoisovalerate dehydrogenase E1 component subunit beta: BWQ92_03050, BWQ92_11030, BWQ92_15325.
* Links 2-Methyl-1-hydroxypropyl-ThPP + Enzyme N6-(lipoyl)lysine and Thiamin diphosphate + [Dihydrolipoyllysine-residue (2-methylpropanoyl)transferase] S-(2-methylpropanoyl)dihydrolipoyllysine. 2-Methyl-1-hydroxypropyl-ThPP + Enzyme N6-(lipoyl)lysine <=> [Dihydrolipoyllysine-residue (2-methylpropanoyl)transferase] S-(2-methylpropanoyl)dihydrolipoyllysine + Thiamin diphosphate (R07600, EC 1.2.4.4). Catalysed by 2-oxoisovalerate dehydrogenase E1 component subunit alpha: BWQ92_11025, BWQ92_15320, BWQ92_03055; 2-oxoisovalerate dehydrogenase E1 component subunit beta: BWQ92_03050, BWQ92_11030, BWQ92_15325.
* Links Thiamin diphosphate + 4-Methyl-2-oxopentanoate and 3-Methyl-1-hydroxybutyl-ThPP. 4-Methyl-2-oxopentanoate + Thiamin diphosphate <=> 3-Methyl-1-hydroxybutyl-ThPP + CO2 (R07601, EC 1.2.4.4). Catalysed by 2-oxoisovalerate dehydrogenase E1 component subunit alpha: BWQ92_11025, BWQ92_15320, BWQ92_03055; 2-oxoisovalerate dehydrogenase E1 component subunit beta: BWQ92_03050, BWQ92_11030, BWQ92_15325.
* Links 3-Methyl-1-hydroxybutyl-ThPP + Enzyme N6-(lipoyl)lysine and Thiamin diphosphate + [Dihydrolipoyllysine-residue (2-methylpropanoyl)transferase] S-(3-methylbutanoyl)dihydrolipoyllysine. 3-Methyl-1-hydroxybutyl-ThPP + Enzyme N6-(lipoyl)lysine <=> [Dihydrolipoyllysine-residue (2-methylpropanoyl)transferase] S-(3-methylbutanoyl)dihydrolipoyllysine + Thiamin diphosphate (R07602, EC 1.2.4.4). Catalysed by 2-oxoisovalerate dehydrogenase E1 component subunit alpha: BWQ92_11025, BWQ92_15320, BWQ92_03055; 2-oxoisovalerate dehydrogenase E1 component subunit beta: BWQ92_03050, BWQ92_11030, BWQ92_15325.
* Links Thiamin diphosphate + (S)-3-Methyl-2-oxopentanoic acid and 2-Methyl-1-hydroxybutyl-ThPP. (S)-3-Methyl-2-oxopentanoic acid + Thiamin diphosphate <=> 2-Methyl-1-hydroxybutyl-ThPP + CO2 (R07603, EC 1.2.4.4). Catalysed by 2-oxoisovalerate dehydrogenase E1 component subunit alpha: BWQ92_11025, BWQ92_15320, BWQ92_03055; 2-oxoisovalerate dehydrogenase E1 component subunit beta: BWQ92_03050, BWQ92_11030, BWQ92_15325.
* Links 2-Methyl-1-hydroxybutyl-ThPP + Enzyme N6-(lipoyl)lysine and Thiamin diphosphate + [Dihydrolipoyllysine-residue (2-methylpropanoyl)transferase] S-(2-methylbutanoyl)dihydrolipoyllysine. 2-Methyl-1-hydroxybutyl-ThPP + Enzyme N6-(lipoyl)lysine <=> [Dihydrolipoyllysine-residue (2-methylpropanoyl)transferase] S-(2-methylbutanoyl)dihydrolipoyllysine + Thiamin diphosphate (R07604, EC 1.2.4.4). Catalysed by 2-oxoisovalerate dehydrogenase E1 component subunit alpha: BWQ92_11025, BWQ92_15320, BWQ92_03055; 2-oxoisovalerate dehydrogenase E1 component subunit beta: BWQ92_03050, BWQ92_11030, BWQ92_15325.
* [Dihydrolipoyllysine-residue succinyltransferase] S-succinyldihydrolipoyllysine => Succinyl-CoA + Enzyme N6-(dihydrolipoyl)lysine. Succinyl-CoA + Enzyme N6-(dihydrolipoyl)lysine <=> CoA + [Dihydrolipoyllysine-residue succinyltransferase] S-succinyldihydrolipoyllysine (R02570, EC 2.3.1.61). Catalysed by multifunctional 2-oxoglutarate metabolism enzyme: kgd.
* (R)-Lipoate => Lipoyl-AMP. ATP + (R)-Lipoate <=> Diphosphate + Lipoyl-AMP (R07770, EC 6.3.1.20). Catalysed by lipoate---protein ligase: BWQ92_21295.
* Octanoic acid => [Lipoyl-carrier protein E2]-N6-octanoyl-L-lysine. ATP + Octanoic acid + Lipoyl-carrier protein E2 <=> [Lipoyl-carrier protein E2]-N6-octanoyl-L-lysine + AMP + Diphosphate (R12429, EC 6.3.1.20). Catalysed by lipoate---protein ligase: BWQ92_21295.
* (R)-Lipoate => Lipoylprotein. ATP + (R)-Lipoate + Glycine cleavage system H <=> Lipoylprotein + AMP + Diphosphate (R12433, EC 6.3.1.20). Catalysed by lipoate---protein ligase: BWQ92_21295.
* Dihydrolipoate => Dihydrolipoyl-AMP. ATP + Dihydrolipoate <=> Dihydrolipoyl-AMP + Diphosphate (R12434). Catalysed by lipoate---protein ligase: BWQ92_21295.
* (R)-Lipoate => Enzyme N6-(lipoyl)lysine. ATP + (R)-Lipoate + Lipoyl-carrier protein E2 <=> Enzyme N6-(lipoyl)lysine + AMP + Diphosphate (R12449, EC 6.3.1.20). Catalysed by lipoate---protein ligase: BWQ92_21295.

Modules complete in this genome
* Glycine cleavage system (M00621)
* Pyruvate oxidation, pyruvate => acetyl-CoA (M00307)
* Lipoic acid biosynthesis, plants and bacteria, octanoyl-ACP => dihydrolipoyl-E2/H (M00881)
